Cardiolipin Biosynthesis CL(i-13:0/i-21:0/i-24:0/18:2(9Z,11Z)) (SMP0060148, PW061096)

Organism: Homo sapiens
Category: Disease

Summary
Cardiolipin (CL) is an important component of the inner mitochondrial membrane where it constitutes about 20% of the total lipid composition. It is essential for the optimal function of numerous enzymes that are involved in mitochondrial energy metabolism. (Wikipedia) Cardiolipin biosynthesis occurs mainly in the mitochondria, but there also exists an alternative synthesis route for CDP-diacylglycerol that takes place in the endoplasmic reticulum. This second route may supplement this pathway. All membrane-localized enzymes are coloured dark green in the image. First, dihydroxyacetone phosphate (or glycerone phosphate) from glycolysis is used by the cytosolic enzyme glycerol-3-phosphate dehydrogenase [NAD(+)] to synthesize sn-glycerol 3-phosphate. Second, the mitochondrial outer membrane enzyme glycerol-3-phosphate acyltransferase esterifies an acyl-group to the sn-1 position of sn-glycerol 3-phosphate to form 1-acyl-sn-glycerol 3-phosphate (lysophosphatidic acid or LPA). Third, the enzyme 1-acyl-sn-glycerol-3-phosphate acyltransferase converts LPA into phosphatidic acid (PA or 1,2-diacyl-sn-glycerol 3-phosphate) by esterifying an acyl-group to the sn-2 position of the glycerol backbone. PA is then transferred to the inner mitochondrial membrane to continue cardiolipin synthesis. Fourth, magnesium-dependent phosphatidate cytidylyltransferase catalyzes the conversion of PA into CDP-diacylglycerol. Fifth, CDP-diacylglycerol--glycerol-3-phosphate 3-phosphatidyltransferase synthesizes phosphatidylglycerophosphate (PGP). Sixth, phosphatidylglycerophosphatase and protein-tyrosine phosphatase dephosphorylates PGP to form phosphatidylglycerol (PG). Last, cardiolipin synthase catalyzes the synthesis of cardiolipin by transferring a phosphatidyl group from a second CDP-diacylglycerol to PG. It requires a divalent metal cation cofactor. Newly synthesized cardiolipins undergo remodeling, a process carried out by the enzyme tafazzin. A mutated tafazzin gene disrupts this post-synthetic remodeling and causes Barth syndrome (BTHS), an X-linked human disease (PMID: 16973164). BTHS patients seem to lack acyl specificity and consequently, many potential cardiolipin species can exist (PMID: 16226238).

Reactions and transport
1. NADH + Dihydroxyacetone phosphate + Hydrogen Ion => NAD + Glycerol 3-phosphate; enzyme: Glycerol-3-phosphate dehydrogenase [NAD(+)], cytoplasmic (GPD1)
2. Isotridecanoyl-CoA + Glycerol 3-phosphate => Coenzyme A + LPA(i-13:0/0:0); enzyme: Glycerol-3-phosphate acyltransferase 1, mitochondrial (GPAM)
3. LPA(i-13:0/0:0) + Isoheneicosanoyl-CoA => Coenzyme A + PA(i-13:0/i-21:0); enzyme: 1-acyl-sn-glycerol-3-phosphate acyltransferase epsilon (AGPAT5)
4. Cytidine triphosphate + PA(i-13:0/i-21:0) => CDP-DG(i-13:0/i-21:0) + Pyrophosphate; enzyme: Phosphatidate cytidylyltransferase 2 (CDS2); EC 2.7.7.41
5. CDP-DG(i-13:0/i-21:0) + Glycerol 3-phosphate => Cytidine monophosphate + PGP(i-13:0/i-21:0); enzyme: CDP-diacylglycerol--glycerol-3-phosphate 3-phosphatidyltransferase, mitochondrial (PGS1); EC 2.7.8.5
6. PGP(i-13:0/i-21:0) + Water => PG(i-13:0/i-21:0) + Phosphate; enzyme: Phosphatidylglycerophosphatase and protein-tyrosine phosphatase 1 (PTPMT1)
7. CDP-DG(i-24:0/18:2(9Z,11Z)) + PG(i-13:0/i-21:0) => Cytidine monophosphate + CL(i-13:0/i-21:0/i-24:0/18:2(9Z,11Z)); enzyme: Cardiolipin synthase (CRLS1)

Linked pathways
Glycolysis via Dihydroxyacetone phosphate

Proteins
Phosphatidate cytidylyltransferase 2 (CDS2, O95674); Cardiolipin synthase (CRLS1, Q9UJA2); CDP-diacylglycerol--glycerol-3-phosphate 3-phosphatidyltransferase, mitochondrial (PGS1, Q32NB8); Glycerol-3-phosphate acyltransferase 1, mitochondrial (GPAM, Q9HCL2); Glycerol-3-phosphate dehydrogenase [NAD(+)], cytoplasmic (GPD1, P21695); Phosphatidylglycerophosphatase and protein-tyrosine phosphatase 1 (PTPMT1, Q8WUK0); 1-acyl-sn-glycerol-3-phosphate acyltransferase epsilon (AGPAT5, Q9NUQ2)

Metabolites
CDP-DG(i-13:0/i-21:0); CDP-DG(i-24:0/18:2(9Z,11Z)); CL(i-13:0/i-21:0/i-24:0/18:2(9Z,11Z)); Coenzyme A; Cytidine monophosphate; Cytidine triphosphate; Dihydroxyacetone phosphate; Glycerol 3-phosphate; Hydrogen Ion; Isoheneicosanoyl-CoA; Isotridecanoyl-CoA; LPA(i-13:0/0:0); NAD; NADH; PA(i-13:0/i-21:0); PG(i-13:0/i-21:0); PGP(i-13:0/i-21:0); Phosphate; Pyrophosphate; Water

References
PMID 16678169, PMID 21173190, PMID 22409430, PMID 18238778, PMID 16460752, PMID 24549054, PMID 7772607, PMID 14702039, PMID 17974005